Pathway: Lysine biosynthesis - Variovorax sp. EBFNA2
KEGG pathway vae00300
Organism: Variovorax sp. EBFNA2 (Prokaryotes > Bacteria > Betaproteobacteria > Variovorax)
Projected from a reference pathway through KEGG orthologs, so not all of it need apply to this organism.
Only part of this genome's gene assignments is listed here.
Class: Metabolism > Amino acid metabolism

## Lysine biosynthesis, succinyl-DAP pathway, aspartate => lysine (module M00016, complete in this genome)
1. L-Aspartate => 4-Phospho-L-aspartate. Reaction R00480.
2. 4-Phospho-L-aspartate => L-Aspartate 4-semialdehyde. L-Aspartate 4-semialdehyde + Orthophosphate + NADP+ <=> 4-Phospho-L-aspartate + NADPH + H+ (R02291, EC 1.2.1.11). Catalysed by aspartate-semialdehyde dehydrogenase: asd (RZE79_23700).
3. L-Aspartate 4-semialdehyde => (2S,4S)-4-Hydroxy-2,3,4,5-tetrahydrodipicolinate. Reaction R10147.
4. (2S,4S)-4-Hydroxy-2,3,4,5-tetrahydrodipicolinate => 2,3,4,5-Tetrahydrodipicolinate. 2,3,4,5-Tetrahydrodipicolinate + NAD+ + H2O <=> (2S,4S)-4-Hydroxy-2,3,4,5-tetrahydrodipicolinate + NADH + H+ (R04198, EC 1.17.1.8). Catalysed by 4-hydroxy-tetrahydrodipicolinate reductase: dapB (RZE79_02275). Alternatively: 2,3,4,5-Tetrahydrodipicolinate + NADP+ + H2O <=> (2S,4S)-4-Hydroxy-2,3,4,5-tetrahydrodipicolinate + NADPH + H+ (R04199, EC 1.17.1.8). Catalysed by 4-hydroxy-tetrahydrodipicolinate reductase: dapB.
5. 2,3,4,5-Tetrahydrodipicolinate => N-Succinyl-2-L-amino-6-oxoheptanedioate. Succinyl-CoA + 2,3,4,5-Tetrahydrodipicolinate + H2O <=> CoA + N-Succinyl-2-L-amino-6-oxoheptanedioate (R04365, EC 2.3.1.117). Catalysed by 2,3,4,5-tetrahydropyridine-2,6-dicarboxylate N-succinyltransferase: dapD (RZE79_16010).
6. N-Succinyl-2-L-amino-6-oxoheptanedioate <=> N-Succinyl-LL-2,6-diaminoheptanedioate. N-Succinyl-LL-2,6-diaminoheptanedioate + 2-Oxoglutarate <=> N-Succinyl-2-L-amino-6-oxoheptanedioate + L-Glutamate (R04475, EC 2.6.1.17). Catalysed by N-succinyldiaminopimelate aminotransferase: dapC (RZE79_16005).
7. N-Succinyl-LL-2,6-diaminoheptanedioate => LL-2,6-Diaminoheptanedioate. Reaction R02734.
8. LL-2,6-Diaminoheptanedioate <=> meso-2,6-Diaminoheptanedioate (R02735, EC 5.1.1.7). Catalysed by diaminopimelate epimerase: dapF (RZE79_04105).
9. meso-2,6-Diaminoheptanedioate => L-Lysine. meso-2,6-Diaminoheptanedioate <=> L-Lysine + CO2 (R00451, EC 4.1.1.20). Catalysed by diaminopimelate decarboxylase: lysA (RZE79_05240).

## Further reactions
- 2-Oxoadipate <=> L-2-Aminoadipate. L-2-Aminoadipate + 2-Oxoglutarate <=> 2-Oxoadipate + L-Glutamate (R01939, EC 2.6.1.39). Catalysed by 2-aminoadipate transaminase: RZE79_03400.
- UDP-N-acetylmuramoyl-L-alanyl-gamma-D-glutamyl-meso-2,6-diaminopimelate => UDP-N-acetylmuramoyl-L-alanyl-D-glutamyl-6-carboxy-L-lysyl-D-alanyl-D-alanine. ATP + UDP-N-acetylmuramoyl-L-alanyl-gamma-D-glutamyl-meso-2,6-diaminopimelate + D-Alanyl-D-alanine <=> ADP + Orthophosphate + UDP-N-acetylmuramoyl-L-alanyl-D-glutamyl-6-carboxy-L-lysyl-D-alanyl-D-alanine (R04617, EC 6.3.2.10). Catalysed by UDP-N-acetylmuramoyl-tripeptide--D-alanyl-D-alanine ligase: murF (RZE79_04185).
- L-Homoserine <=> L-Aspartate 4-semialdehyde. L-Homoserine + NAD+ <=> L-Aspartate 4-semialdehyde + NADH + H+ (R01773, EC 1.1.1.3). Catalysed by homoserine dehydrogenase: RZE79_10875.
- L-Homoserine <=> L-Aspartate 4-semialdehyde. L-Homoserine + NADP+ <=> L-Aspartate 4-semialdehyde + NADPH + H+ (R01775, EC 1.1.1.3). Catalysed by homoserine dehydrogenase: RZE79_10875.

## Modules complete in this genome
- Lysine biosynthesis, succinyl-DAP pathway, aspartate => lysine (M00016)
